Phenylobacterium-zucineum (paromita98/RECONSTRUCTION-OF-GENOME-SCALE-METABOLIC-MODEL): L-tryptophan degradation X (mammalian, via tryptamine)
Organism: Phenylobacterium zucineum
42 reactions and 7 genes.

- H2O + NADP + 2,5-Dioxopentanoate <=> 2 H+ + 2-Oxoglutarate + NADPH in the cytosol. 2,5-dioxopentanoate:NADP+ 5-oxidoreductase (EC 1.2.1.3, 1.1.1.70), encoded by NC_011144_1_1133377_1131989 or NC_011144_1_1842043_1843404 or NC_011144_1_2233759_2232326 or NC_011144_1_2827533_2826115 or NC_011144_1_3263137_3261725.
- H+ + L-Tryptophan => CO2 + Tryptamine in the cytosol. L-Tryptophan decarboxy-lyase (EC 4.1.1.28, 4.1.1.26, 4.1.1.27), no gene assigned.
- H2O + O2 + Tryptamine => H2O2 + NH3 + Indoleacetaldehyde in the cytosol. Tryptamine:oxygen oxidoreductase(deaminating)(flavin-containing) (EC 1.4.3.4, 1.4.3.9), no gene assigned.
- H2O + NAD + Indoleacetaldehyde <=> 2 H+ + NADH + Indoleacetate in the cytosol. Indole-3-acetaldehyde:NAD+ oxidoreductase (EC 1.2.1.3, 1.1.1.70), encoded by NC_011144_1_1133377_1131989 or NC_011144_1_1842043_1843404 or NC_011144_1_2233759_2232326 or NC_011144_1_2827533_2826115 or NC_011144_1_3263137_3261725.
- H2O + NAD + Acetaldehyde => 2 H+ + NADH + Acetate in the cytosol. Acetaldehyde:NAD+ oxidoreductase (EC 1.2.1.3, 1.1.1.70), encoded by NC_011144_1_1133377_1131989 or NC_011144_1_1842034_1843413 or NC_011144_1_2233684_2232263 or NC_011144_1_2827533_2826115 or NC_011144_1_3263137_3261725.
- 2 H+ + NADH + beta-Alanine <=> H2O + NAD + 3-Aminopropanal in the cytosol. 3-aminopropanal:NAD+ oxidoreductase (EC 1.2.1.3, 1.1.1.70), encoded by NC_011144_1_1133377_1131989 or NC_011144_1_1842034_1843413 or NC_011144_1_2233684_2232263 or NC_011144_1_2827533_2826115 or NC_011144_1_3263137_3261725.
- H2O + NAD + D-Glyceraldehyde => 2 H+ + NADH + Glycerate in the cytosol. D-Glyceraldehyde:NAD+ oxidoreductase (EC 1.2.1.3, 1.1.1.70), encoded by NC_011144_1_1133377_1131989 or NC_011144_1_1842043_1843404 or NC_011144_1_2233759_2232326 or NC_011144_1_2827533_2826115 or NC_011144_1_3263137_3261725.
- H2O + NADP + 4-Aminobutanal => 2 H+ + NADPH + GABA in the cytosol. 4-Aminobutyraldehyde:NAD+ oxidoreductase (EC 1.2.1.3, 1.1.1.70), encoded by NC_011144_1_1133377_1131989 or NC_011144_1_1842043_1843404 or NC_011144_1_2233759_2232326 or NC_011144_1_2827533_2826115 or NC_011144_1_3263137_3261725.
- H2O + O2 + Tyramine => H2O2 + NH3 + 4-Hydroxyphenylacetaldehyde in the cytosol. Tyramine:oxygen oxidoreductase(deaminating)(flavin-containing) (EC 1.4.3.4, 1.4.3.9), no gene assigned.
- H2O + O2 + Aminoacetone => H2O2 + NH3 + 2-Oxopropanal in the cytosol. Aminoacetone:oxygen oxidoreductase(deaminating)(flavin-containing) (EC 1.4.3.4, 1.4.3.9), no gene assigned.
- H2O + O2 + Arterenol => H2O2 + NH3 + 3,4-Dihydroxymandelaldehyde in the cytosol. 4-[(1R)-2-Amino-1-hydroxyethyl]-1,2-benzenediol:oxygen oxidoreductase(deaminating)(flavin-containing) (EC 1.4.3.4, 1.4.3.9), no gene assigned.
- H2O + NAD + 3,4-Dihydroxymandelaldehyde <=> 2 H+ + NADH + Dihydroxymandelic acid in the cytosol. 3,4-Dihydroxymandelaldehyde:NAD+ oxidoreductase (EC 1.2.1.3, 1.1.1.70), encoded by NC_011144_1_1133377_1131989 or NC_011144_1_1842034_1843413 or NC_011144_1_2233684_2232263 or NC_011144_1_2827533_2826115 or NC_011144_1_3263137_3261725.
- H2O + NAD + 4-Aminobutanal => 2 H+ + NADH + GABA in the cytosol. 4-aminobutanal:NAD+ 1-oxidoreductase (EC 1.2.1.3, 1.1.1.70), encoded by NC_011144_1_1133377_1131989 or NC_011144_1_1842043_1843404 or NC_011144_1_2233759_2232326 or NC_011144_1_2827533_2826115 or NC_011144_1_3263137_3261725.
- H2O + O2 + Phenethylamine => H2O2 + NH3 + alpha-Tolualdehyde in the cytosol. Phenethylamine:oxygen oxidoreductase (deaminating) (EC 1.4.3.4, 1.4.3.9), no gene assigned.
- H2O + O2 + Serotonin => H2O2 + NH3 + 5-Hydroxyindoleacetaldehyde in the cytosol. 5-Hydroxytryptamine:oxygen oxidoreductase(deaminating)(flavin-containing) (EC 1.4.3.4, 1.4.3.9), no gene assigned.
- H2O + NAD + 5-Hydroxyindoleacetaldehyde <=> 2 H+ + NADH + 5-Hydroxyindoleacetate in the cytosol. 5-Hydroxyindoleacetaldehyde:NAD+ oxidoreductase (EC 1.2.1.3, 1.1.1.70), encoded by NC_011144_1_1133377_1131989 or NC_011144_1_1842043_1843404 or NC_011144_1_2233759_2232326 or NC_011144_1_2827533_2826115 or NC_011144_1_3263137_3261725.
- H2O + O2 + L-Adrenaline => H2O2 + 3,4-Dihydroxymandelaldehyde + Methanamine in the cytosol. 4-[(1R)-1-Hydroxy-2-(methylamino)ethyl]-1,2-benzenediol:oxygen oxidoreductase(deaminating)(flavin-containing) (EC 1.4.3.4, 1.4.3.9), no gene assigned.
- H2O + NAD + 2-Propyn-1-al <=> 2 H+ + NADH + Propynoate in the cytosol. 2-Propyn-1-al:NAD+ oxidoreductase (EC 1.2.1.3, 1.1.1.70), encoded by NC_011144_1_1133377_1131989 or NC_011144_1_1842043_1843404 or NC_011144_1_2233759_2232326 or NC_011144_1_2827533_2826115 or NC_011144_1_3263137_3261725.
- 2 H2O + NAD + Glucurone => 3 H+ + NADH + D-Glucarate in the cytosol. D-Glucuronolactone:NAD+ oxidoreductase (EC 1.2.1.3, 1.1.1.70), encoded by NC_011144_1_1133377_1131989 or NC_011144_1_1842043_1843404 or NC_011144_1_2233759_2232326 or NC_011144_1_2827533_2826115 or NC_011144_1_3263137_3261725.
- H2O + NAD + 4-Trimethylammoniobutanal <=> 2 H+ + NADH + gamma-butyrobetaine in the cytosol. 4-Trimethylammoniobutanal:NAD+ 1-oxidoreductase (EC 1.2.1.3, 1.1.1.70), encoded by NC_011144_1_1133377_1131989 or NC_011144_1_1842043_1843404 or NC_011144_1_2233759_2232326 or NC_011144_1_2827533_2826115 or NC_011144_1_3263137_3261725.
- H2O + NAD + 3-Oxo-2-methylpropanoate <=> 2 H+ + NADH + Methylmalonate in the cytosol. (S)-Methylmalonate semialdehyde:NAD+ oxidoreductase (EC 1.2.1.3, 1.1.1.70), encoded by NC_011144_1_1133377_1131989 or NC_011144_1_1842043_1843404 or NC_011144_1_2233759_2232326 or NC_011144_1_2827533_2826115 or NC_011144_1_3263137_3261725.
- H2O + O2 + N-Acetylputrescine => H2O2 + NH3 + N4-Acetylaminobutanal in the cytosol. N-Acetylputrescine:oxygen oxidoreductase(deaminating)(flavin-containing) (EC 1.4.3.4, 1.4.3.9), no gene assigned.
- H2O + NAD + N4-Acetylaminobutanal <=> 2 H+ + NADH + 4-Acetamidobutanoate in the cytosol. N4-Acetylaminobutanal:NAD+ oxidoreductase (EC 1.2.1.3, 1.1.1.70), encoded by NC_011144_1_1133377_1131989 or NC_011144_1_1842043_1843404 or NC_011144_1_2233759_2232326 or NC_011144_1_2827533_2826115 or NC_011144_1_3263137_3261725.
- H2O + NAD + Imidazole acetaldehyde <=> 2 H+ + NADH + 4-Imidazoleacetate in the cytosol. Imidazole acetaldehyde:NAD+ oxidoreductase (EC 1.2.1.3, 1.1.1.70), encoded by NC_011144_1_1133377_1131989 or NC_011144_1_1842043_1843404 or NC_011144_1_2233759_2232326 or NC_011144_1_2827533_2826115 or NC_011144_1_3263137_3261725.
- H2O + O2 + Dopamine => H2O2 + NH3 + Protocatechuatealdehyde in the cytosol. 4-(2-Aminoethyl)-1,2-benzenediol:oxygen oxidoreductase(deaminating)(flavin-containing) (EC 1.4.3.4, 1.4.3.9), no gene assigned.
- H2O + NAD + Protocatechuatealdehyde <=> 2 H+ + NADH + Homoprotocatechuate in the cytosol. 3,4-Dihydroxyphenylacetaldehyde:NAD+ oxidoreductase (EC 1.2.1.3, 1.1.1.70), encoded by NC_011144_1_1133377_1131989 or NC_011144_1_1842034_1843413 or NC_011144_1_2233684_2232263 or NC_011144_1_2827533_2826115 or NC_011144_1_3263137_3261725.
- H2O + NAD + 3alpha,7alpha-Dihydroxy-5beta-cholestan-26-al <=> 2 H+ + NADH + 3alpha,7alpha-Dihydroxy-5beta-cholestanate in the cytosol. 3alpha,7alpha-Dihydroxy-5beta-cholestan-26-al:NAD+ oxidoreductase (EC 1.2.1.3, 1.1.1.70), encoded by NC_011144_1_1133377_1131989 or NC_011144_1_1842043_1843404 or NC_011144_1_2233759_2232326 or NC_011144_1_2827533_2826115 or NC_011144_1_3263137_3261725.
- H2O + O2 + 3-Methylhistamine => H2O2 + NH3 + Methylimidazoleacetaldehyde in the cytosol. N-Methylhistamine:oxygen oxidoreductase (deaminating) (copper-containing) (EC 1.4.3.4, 1.4.3.9), no gene assigned.
- H2O + O2 + 3-Methoxytyramine => H2O2 + NH3 + 3-Methoxy-4-hydroxyphenylacetaldehyde in the cytosol. 3-Methoxytyramine:oxygen oxidoreductase (deaminating) (copper-containing) (EC 1.4.3.4, 1.4.3.9), no gene assigned.
- H2O + O2 + L-Normetanephrine => H2O2 + NH3 + 3-Methoxy-4-hydroxyphenylglycolaldehyde in the cytosol. L-Normetanephrine:oxygen oxidoreductase (deaminating) (copper-containing) (EC 1.4.3.4, 1.4.3.9), no gene assigned.
- H2O + NAD + 3-Methoxy-4-hydroxyphenylglycolaldehyde <=> 2 H+ + NADH + Vanillylmandelic acid in the cytosol. 3-Methoxy-4-hydroxyphenylglycolaldehyde:NAD+ oxidoreductase (EC 1.2.1.3, 1.1.1.70), encoded by NC_011144_1_1133377_1131989 or NC_011144_1_1842034_1843413 or NC_011144_1_2233684_2232263 or NC_011144_1_2827533_2826115 or NC_011144_1_3263137_3261725.
- H2O + O2 + L-Metanephrine => H2O2 + Methanamine + 3-Methoxy-4-hydroxyphenylglycolaldehyde in the cytosol. L-Metanephrine:oxygen oxidoreductase (deaminating) (flavin-containing) (EC 1.4.3.4, 1.4.3.9), no gene assigned.
- O2 + 3-Hydroxykynurenamine => H2O2 + NH3 + Quinoline-4,8-diol in the cytosol. 3-Hydroxykynurenamine:oxygen oxidoreductase(deaminating)(flavin-containing) (EC 1.4.3.4, 1.4.3.9), no gene assigned.
- O2 + 5-Hydroxykynurenamine => H2O2 + NH3 + Quinoline-4,6-diol in the cytosol. 5-Hydroxykynurenamine:oxygen oxidoreductase(deaminating)(flavin-containing) (EC 1.4.3.4, 1.4.3.9), no gene assigned.
- H2O + NAD + 2-Chloroethanal <=> 2 H+ + NADH + Chloroacetic acid in the cytosol. Chloroacetaldehyde:NAD+ oxidoreductase (EC 1.2.1.3, 1.1.1.70), encoded by NC_011144_1_1133377_1131989 or NC_011144_1_1842043_1843404 or NC_011144_1_2233759_2232326 or NC_011144_1_2827533_2826115 or NC_011144_1_3263137_3261725.
- H2O + NAD + Perillaldehyde <=> 2 H+ + NADH + Perillic acid in the cytosol. Aldehyde:NAD+ oxidoreductase (EC 1.2.1.3, 1.1.1.70), encoded by NC_011144_1_1133377_1131989 or NC_011144_1_1842043_1843404 or NC_011144_1_2233759_2232326 or NC_011144_1_2827533_2826115 or NC_011144_1_3263137_3261725.
- H2O + NAD + octanal <=> 2 H+ + NADH + octanoate in the cytosol. 1-octanal dehydrogenase (NAD+) (EC 1.2.1.3, 1.1.1.70), encoded by NC_011144_1_1133377_1131989 or NC_011144_1_1842043_1843404 or NC_011144_1_2233759_2232326 or NC_011144_1_2827533_2826115 or NC_011144_1_3263137_3261725.
- H2O + NAD + 1-Octanal <=> 2 H+ + NADH + octanoate in the cytosol. fatty aldehyde dehydrogenase (EC 1.2.1.3, 1.1.1.70), encoded by NC_011144_1_1133377_1131989 or NC_011144_1_1842043_1843404 or NC_011144_1_2233759_2232326 or NC_011144_1_2827533_2826115 or NC_011144_1_3263137_3261725.
- H2O + O2 + Didemethylcitalopram => H2O2 + NH3 + Citalopram aldehyde in the cytosol. didemethylcitalopram:oxygen oxidoreductase(deaminating)(flavin-containing) (EC 1.4.3.4, 1.4.3.9), no gene assigned.
- H2O + O2 + Citalopram => H2O2 + Citalopram aldehyde + (CH3)2NH in the cytosol. Citalopram:oxygen oxidoreductase(deaminating)(flavin-containing) (EC 1.4.3.4, 1.4.3.9), no gene assigned.
- H2O + O2 + Demethylcitalopram => H2O2 + Methanamine + Citalopram aldehyde in the cytosol. Demethylcitalopram:oxygen oxidoreductase(deaminating)(flavin-containing) (EC 1.4.3.4, 1.4.3.9), no gene assigned.
- H2O + NAD + 3-Butyn-1-al <=> 2 H+ + NADH + 3-Butynoate in the cytosol. 3-Butyn-1-al:NAD+ oxidoreductase (EC 1.2.1.3, 1.1.1.70), encoded by NC_011144_1_1133377_1131989 or NC_011144_1_1842043_1843404 or NC_011144_1_2233759_2232326 or NC_011144_1_2827533_2826115 or NC_011144_1_3263137_3261725.